A KEGG organism pathway
Organism: Aciduricibacillus chroicocephali (Prokaryotes > Bacteria > Bacilli > Aciduricibacillus)
Derived from the reference map by orthology, which does not show that the pathway is active here.
Only part of this genome's gene assignments is listed here.

## Reaction sequence 1
Step 1: Pyruvate => (S)-2-Acetolactate. (S)-2-Acetolactate + CO2 <=> 2 Pyruvate (R00226, EC 2.2.1.6). Catalysed by acetolactate synthase I/II/III large subunit: ilvB (QR721_02120), QR721_13510; acetolactate synthase I/III small subunit: ilvN (QR721_02125).
Step 2: (S)-2-Acetolactate <=> 3-Hydroxy-3-methyl-2-oxobutanoic acid (R05071, EC 1.1.1.86). Catalysed by ketol-acid reductoisomerase: ilvC (QR721_02130).
Step 3: 3-Hydroxy-3-methyl-2-oxobutanoic acid => (R)-2,3-Dihydroxy-3-methylbutanoate. (R)-2,3-Dihydroxy-3-methylbutanoate + NADP+ <=> 3-Hydroxy-3-methyl-2-oxobutanoic acid + NADPH + H+ (R04440, EC 1.1.1.86). Catalysed by ketol-acid reductoisomerase: ilvC.
- Alternative to steps 2-3: (S)-2-Acetolactate => (R)-2,3-Dihydroxy-3-methylbutanoate. (R)-2,3-Dihydroxy-3-methylbutanoate + NADP+ <=> (S)-2-Acetolactate + NADPH + H+ (R04439, EC 1.1.1.86). Catalysed by ketol-acid reductoisomerase: ilvC.
Step 4: (R)-2,3-Dihydroxy-3-methylbutanoate => 3-Methyl-2-oxobutanoic acid. (R)-2,3-Dihydroxy-3-methylbutanoate <=> 3-Methyl-2-oxobutanoic acid + H2O (R04441, EC 4.2.1.9). Catalysed by dihydroxy-acid dehydratase: ilvD (QR721_02890), ilvD (QR721_10625).
Step 5: 3-Methyl-2-oxobutanoic acid <=> L-Valine. L-Valine + 2-Oxoglutarate <=> 3-Methyl-2-oxobutanoic acid + L-Glutamate (R01214, EC 2.6.1.42). Catalysed by branched-chain amino acid aminotransferase: ilvE (QR721_02115), QR721_10645.
Step 6: New starting compound: 2-Oxobutanoate => (S)-2-Aceto-2-hydroxybutanoate. Pyruvate + 2-Oxobutanoate <=> (S)-2-Aceto-2-hydroxybutanoate + CO2 (R08648, EC 2.2.1.6). Catalysed by acetolactate synthase I/II/III large subunit: ilvB, QR721_13510; acetolactate synthase I/III small subunit: ilvN.
Step 7: (S)-2-Aceto-2-hydroxybutanoate <=> (R)-3-Hydroxy-3-methyl-2-oxopentanoate (R05069, EC 1.1.1.86). Catalysed by ketol-acid reductoisomerase: ilvC.
Step 8: (R)-3-Hydroxy-3-methyl-2-oxopentanoate => (R)-2,3-Dihydroxy-3-methylpentanoate. (R)-2,3-Dihydroxy-3-methylpentanoate + NADP+ <=> (R)-3-Hydroxy-3-methyl-2-oxopentanoate + NADPH + H+ (R05068, EC 1.1.1.86). Catalysed by ketol-acid reductoisomerase: ilvC.
Step 9: (R)-2,3-Dihydroxy-3-methylpentanoate => (S)-3-Methyl-2-oxopentanoic acid. (R)-2,3-Dihydroxy-3-methylpentanoate <=> (S)-3-Methyl-2-oxopentanoic acid + H2O (R05070, EC 4.2.1.9). Catalysed by dihydroxy-acid dehydratase: ilvD.
Step 10: (S)-3-Methyl-2-oxopentanoic acid <=> L-Isoleucine. L-Isoleucine + 2-Oxoglutarate <=> (S)-3-Methyl-2-oxopentanoic acid + L-Glutamate (R02199, EC 2.6.1.42). Catalysed by branched-chain amino acid aminotransferase: ilvE, QR721_10645.

## Reaction sequence 2 (genes listed for only part of it)
Step 1: L-Aspartate => 4-Phospho-L-aspartate. ATP + L-Aspartate <=> ADP + 4-Phospho-L-aspartate (R00480, EC 2.7.2.4). Catalysed by aspartate kinase: dapG (QR721_06295), QR721_07560.
Step 2: 4-Phospho-L-aspartate => L-Aspartate 4-semialdehyde. L-Aspartate 4-semialdehyde + Orthophosphate + NADP+ <=> 4-Phospho-L-aspartate + NADPH + H+ (R02291, EC 1.2.1.11). Catalysed by aspartate-semialdehyde dehydrogenase: asd (QR721_06290).
Step 3: L-Aspartate 4-semialdehyde => L-Homoserine. L-Homoserine + NAD+ <=> L-Aspartate 4-semialdehyde + NADH + H+ (R01773, EC 1.1.1.3). Catalysed by homoserine dehydrogenase: QR721_01935. Alternatively: L-Homoserine + NADP+ <=> L-Aspartate 4-semialdehyde + NADPH + H+ (R01775, EC 1.1.1.3). Catalysed by homoserine dehydrogenase: QR721_01935.
Step 4: L-Homoserine => O-Succinyl-L-homoserine. Succinyl-CoA + L-Homoserine <=> CoA + O-Succinyl-L-homoserine (R01777, EC 2.3.1.46). Catalysed by homoserine O-succinyltransferase/O-acetyltransferase: metA (QR721_01875).
Step 5: O-Succinyl-L-homoserine => L-Cystathionine. O-Succinyl-L-homoserine + L-Cysteine <=> L-Cystathionine + Succinate (R03260, EC 2.5.1.48). Catalysed by cystathionine gamma-synthase: QR721_02095.
Step 6: From the product of step 3: L-Homoserine => O-Phospho-L-homoserine. ATP + L-Homoserine <=> ADP + O-Phospho-L-homoserine (R01771, EC 2.7.1.39). Catalysed by homoserine kinase: thrB (QR721_01925).
Step 7: O-Phospho-L-homoserine => L-Cystathionine. Reaction R13363.
Step 8: L-Cystathionine => L-Homocysteine. L-Cystathionine + H2O <=> L-Homocysteine + Ammonia + Pyruvate (R01286, EC 4.4.1.13). Catalysed by cysteine-S-conjugate beta-lyase: QR721_03245, QR721_09495.
Step 9: L-Homocysteine => L-Methionine. 5-Methyltetrahydrofolate + L-Homocysteine <=> Tetrahydrofolate + L-Methionine (R00946, EC 2.1.1.13). Catalysed by methionine synthase / methylenetetrahydrofolate reductase (NADH): QR721_02100. Alternatively: 5-Methyltetrahydropteroyltri-L-glutamate + L-Homocysteine <=> Tetrahydropteroyltri-L-glutamate + L-Methionine (R04405, EC 2.1.1.14). Catalysed by 5-methyltetrahydropteroyltriglutamate--homocysteine methyltransferase: metE (QR721_02105).

## Reaction sequence 3
Step 1: 5-Phospho-alpha-D-ribose 1-diphosphate => 1-(5-Phospho-D-ribosyl)-ATP. 1-(5-Phospho-D-ribosyl)-ATP + Diphosphate <=> ATP + 5-Phospho-alpha-D-ribose 1-diphosphate (R01071, EC 2.4.2.17). Catalysed by ATP phosphoribosyltransferase: hisG (QR721_02400); ATP phosphoribosyltransferase regulatory subunit: hisZ (QR721_02405).
Step 2: 1-(5-Phospho-D-ribosyl)-ATP => Phosphoribosyl-AMP. 1-(5-Phospho-D-ribosyl)-ATP + H2O <=> Phosphoribosyl-AMP + Diphosphate (R04035, EC 3.6.1.31). Catalysed by phosphoribosyl-AMP cyclohydrolase / phosphoribosyl-ATP pyrophosphohydrolase: hisIE (QR721_02370).
Step 3: Phosphoribosyl-AMP => 5-(5-Phospho-D-ribosylaminoformimino)-1-(5-phosphoribosyl)-imidazole-4-carboxamide. Phosphoribosyl-AMP + H2O <=> 5-(5-Phospho-D-ribosylaminoformimino)-1-(5-phosphoribosyl)-imidazole-4-carboxamide (R04037, EC 3.5.4.19). Catalysed by phosphoribosyl-AMP cyclohydrolase / phosphoribosyl-ATP pyrophosphohydrolase: hisIE.
Step 4: 5-(5-Phospho-D-ribosylaminoformimino)-1-(5-phosphoribosyl)-imidazole-4-carboxamide <=> N-(5'-Phospho-D-1'-ribulosylformimino)-5-amino-1-(5''-phospho-D-ribosyl)-4-imidazolecarboxamide (R04640, EC 5.3.1.16). Catalysed by phosphoribosylformimino-5-aminoimidazole carboxamide ribotide isomerase: hisA (QR721_02380).
Step 5: N-(5'-Phospho-D-1'-ribulosylformimino)-5-amino-1-(5''-phospho-D-ribosyl)-4-imidazolecarboxamide => D-erythro-1-(Imidazol-4-yl)glycerol 3-phosphate. N-(5'-Phospho-D-1'-ribulosylformimino)-5-amino-1-(5''-phospho-D-ribosyl)-4-imidazolecarboxamide + L-Glutamine <=> D-erythro-1-(Imidazol-4-yl)glycerol 3-phosphate + 1-(5'-Phosphoribosyl)-5-amino-4-imidazolecarboxamide + L-Glutamate (R04558, EC 4.3.2.10). Catalysed by imidazole glycerol-phosphate synthase subunit HisF: hisF (QR721_02375); imidazole glycerol-phosphate synthase subunit HisH: hisH (QR721_02385).
Step 6: D-erythro-1-(Imidazol-4-yl)glycerol 3-phosphate => 3-(Imidazol-4-yl)-2-oxopropyl phosphate. D-erythro-1-(Imidazol-4-yl)glycerol 3-phosphate <=> 3-(Imidazol-4-yl)-2-oxopropyl phosphate + H2O (R03457, EC 4.2.1.19). Catalysed by imidazoleglycerol-phosphate dehydratase: hisB (QR721_02390).
Step 7: 3-(Imidazol-4-yl)-2-oxopropyl phosphate => L-Histidinol phosphate. L-Histidinol phosphate + 2-Oxoglutarate <=> 3-(Imidazol-4-yl)-2-oxopropyl phosphate + L-Glutamate (R03243, EC 2.6.1.9). Catalysed by histidinol-phosphate aminotransferase: hisC (QR721_02365), hisC (QR721_07150).
Step 8: L-Histidinol phosphate => L-Histidinol. L-Histidinol phosphate + H2O <=> L-Histidinol + Orthophosphate (R03013, EC 3.1.3.15). Catalysed by histidinol-phosphatase (PHP family): QR721_02410.
Step 9: L-Histidinol => L-Histidinal. L-Histidinol + NAD+ <=> L-Histidinal + NADH + H+ (R03012, EC 1.1.1.23). Catalysed by histidinol dehydrogenase: hisD (QR721_02395).
Step 10: L-Histidinal => L-Histidine. L-Histidinal + H2O + NAD+ <=> L-Histidine + NADH + H+ (R01163, EC 1.1.1.23). Catalysed by histidinol dehydrogenase: hisD.

## Reaction sequence 4
Step 1: L-Aspartate => 4-Phospho-L-aspartate. Reaction R00480 (dapG, QR721_07560), as in step 1 of reaction sequence 2.
Step 2: 4-Phospho-L-aspartate => L-Aspartate 4-semialdehyde. Reaction R02291 (asd), as in step 2 of reaction sequence 2.
Step 3: L-Aspartate 4-semialdehyde => (2S,4S)-4-Hydroxy-2,3,4,5-tetrahydrodipicolinate. L-Aspartate 4-semialdehyde + Pyruvate <=> (2S,4S)-4-Hydroxy-2,3,4,5-tetrahydrodipicolinate + H2O (R10147, EC 4.3.3.7). Catalysed by 4-hydroxy-tetrahydrodipicolinate synthase: dapA (QR721_06300), dapA (QR721_12665).
Step 4: (2S,4S)-4-Hydroxy-2,3,4,5-tetrahydrodipicolinate => 2,3,4,5-Tetrahydrodipicolinate. 2,3,4,5-Tetrahydrodipicolinate + NAD+ + H2O <=> (2S,4S)-4-Hydroxy-2,3,4,5-tetrahydrodipicolinate + NADH + H+ (R04198, EC 1.17.1.8). Catalysed by 4-hydroxy-tetrahydrodipicolinate reductase: dapB (QR721_07085). Alternatively: 2,3,4,5-Tetrahydrodipicolinate + NADP+ + H2O <=> (2S,4S)-4-Hydroxy-2,3,4,5-tetrahydrodipicolinate + NADPH + H+ (R04199, EC 1.17.1.8). Catalysed by 4-hydroxy-tetrahydrodipicolinate reductase: dapB.
Step 5: 2,3,4,5-Tetrahydrodipicolinate => L-2-Amino-6-oxoheptanedioate. L-2-Amino-6-oxoheptanedioate <=> 2,3,4,5-Tetrahydrodipicolinate + H2O (R04336). Non-enzymatic.
Step 6: L-2-Amino-6-oxoheptanedioate => meso-2,6-Diaminoheptanedioate. meso-2,6-Diaminoheptanedioate + NADP+ + H2O <=> L-2-Amino-6-oxoheptanedioate + Ammonia + NADPH + H+ (R02755, EC 1.4.1.16). Catalysed by diaminopimelate dehydrogenase: QR721_02045.
Step 7: meso-2,6-Diaminoheptanedioate => L-Lysine. meso-2,6-Diaminoheptanedioate <=> L-Lysine + CO2 (R00451, EC 4.1.1.20). Catalysed by diaminopimelate decarboxylase: lysA (QR721_07385).

## Reaction sequence 5
Step 1: Phosphoenolpyruvate + D-Erythrose 4-phosphate => 2-Dehydro-3-deoxy-D-arabino-heptonate 7-phosphate. Phosphoenolpyruvate + D-Erythrose 4-phosphate + H2O <=> 2-Dehydro-3-deoxy-D-arabino-heptonate 7-phosphate + Orthophosphate (R01826, EC 2.5.1.54). Catalysed by 3-deoxy-7-phosphoheptulonate synthase / chorismate mutase: QR721_09180.
Step 2: 2-Dehydro-3-deoxy-D-arabino-heptonate 7-phosphate => 3-Dehydroquinate. 2-Dehydro-3-deoxy-D-arabino-heptonate 7-phosphate <=> 3-Dehydroquinate + Orthophosphate (R03083, EC 4.2.3.4). Catalysed by 3-dehydroquinate synthase: aroB (QR721_07160).
Step 3: 3-Dehydroquinate => 3-Dehydroshikimate. 3-Dehydroquinate <=> 3-Dehydroshikimate + H2O (R03084, EC 4.2.1.10). Catalysed by 3-dehydroquinate dehydratase II: aroQ (QR721_07690).
Step 4: 3-Dehydroshikimate => Shikimate. Shikimate + NADP+ <=> 3-Dehydroshikimate + NADPH + H+ (R02413, EC 1.1.1.25). Catalysed by shikimate dehydrogenase: aroE (QR721_08185).
Step 5: Shikimate => Shikimate 3-phosphate. ATP + Shikimate <=> ADP + Shikimate 3-phosphate (R02412, EC 2.7.1.71). Catalysed by shikimate kinase: QR721_07750.
Step 6: Shikimate 3-phosphate => 5-O-(1-Carboxyvinyl)-3-phosphoshikimate. Phosphoenolpyruvate + Shikimate 3-phosphate <=> Orthophosphate + 5-O-(1-Carboxyvinyl)-3-phosphoshikimate (R03460, EC 2.5.1.19). Catalysed by 3-phosphoshikimate 1-carboxyvinyltransferase: aroA (QR721_07140).
Step 7: 5-O-(1-Carboxyvinyl)-3-phosphoshikimate => Chorismate. 5-O-(1-Carboxyvinyl)-3-phosphoshikimate <=> Chorismate + Orthophosphate (R01714, EC 4.2.3.5). Catalysed by chorismate synthase: aroC (QR721_07165).

## Reaction sequence 6
Step 1: Glycerone phosphate <=> D-Glyceraldehyde 3-phosphate. D-Glyceraldehyde 3-phosphate <=> Glycerone phosphate (R01015, EC 5.3.1.1). Catalysed by triosephosphate isomerase (TIM): tpiA (QR721_09850).
Step 2: D-Glyceraldehyde 3-phosphate <=> 3-Phospho-D-glyceroyl phosphate. D-Glyceraldehyde 3-phosphate + Orthophosphate + NAD+ <=> 3-Phospho-D-glyceroyl phosphate + NADH + H+ (R01061, EC 1.2.1.59). Catalysed by glyceraldehyde-3-phosphate dehydrogenase (NAD(P)+) (phosphorylating): QR721_08920. Alternatively: D-Glyceraldehyde 3-phosphate + Orthophosphate + NADP+ <=> 3-Phospho-D-glyceroyl phosphate + NADPH + H+ (R01063, EC 1.2.1.59). Catalysed by glyceraldehyde-3-phosphate dehydrogenase (NAD(P)+) (phosphorylating): QR721_08920.
Step 3: 3-Phospho-D-glyceroyl phosphate <=> 3-Phospho-D-glycerate. ATP + 3-Phospho-D-glycerate <=> ADP + 3-Phospho-D-glyceroyl phosphate (R01512, EC 2.7.2.3). Catalysed by phosphoglycerate kinase: QR721_09855.
Step 4: 3-Phospho-D-glycerate <=> 2-Phospho-D-glycerate. 2-Phospho-D-glycerate <=> 3-Phospho-D-glycerate (R01518, EC 5.4.2.11, 5.4.2.12). Catalysed by 2,3-bisphosphoglycerate-dependent phosphoglycerate mutase: QR721_03670; 2,3-bisphosphoglycerate-independent phosphoglycerate mutase: gpmI (QR721_09845).
Step 5: 2-Phospho-D-glycerate <=> Phosphoenolpyruvate. 2-Phospho-D-glycerate <=> Phosphoenolpyruvate + H2O (R00658, EC 4.2.1.11). Catalysed by enolase 1/2/3: eno (QR721_09840).
Step 6: Phosphoenolpyruvate => Pyruvate. ATP + Pyruvate <=> ADP + Phosphoenolpyruvate (R00200, EC 2.7.1.40). Catalysed by pyruvate kinase: pyk (QR721_08975).

## Reaction sequence 7
Step 1: Chorismate => Anthranilate. Chorismate + Ammonia <=> Anthranilate + Pyruvate + H2O (R00985, EC 4.1.3.27). Catalysed by anthranilate synthase component I: trpE (QR721_02250); anthranilate synthase component II: QR721_02245. Alternatively: Chorismate + L-Glutamine <=> Anthranilate + Pyruvate + L-Glutamate (R00986, EC 4.1.3.27). Catalysed by anthranilate synthase component I: trpE; anthranilate synthase component II: QR721_02245.
Step 2: Anthranilate => N-(5-Phospho-D-ribosyl)anthranilate. N-(5-Phospho-D-ribosyl)anthranilate + Diphosphate <=> Anthranilate + 5-Phospho-alpha-D-ribose 1-diphosphate (R01073, EC 2.4.2.18). Catalysed by anthranilate phosphoribosyltransferase: trpD (QR721_02240).
Step 3: N-(5-Phospho-D-ribosyl)anthranilate <=> 1-(2-Carboxyphenylamino)-1-deoxy-D-ribulose 5-phosphate (R03509, EC 5.3.1.24). Catalysed by phosphoribosylanthranilate isomerase: QR721_02230.
Step 4: 1-(2-Carboxyphenylamino)-1-deoxy-D-ribulose 5-phosphate => Indoleglycerol phosphate. 1-(2-Carboxyphenylamino)-1-deoxy-D-ribulose 5-phosphate <=> Indoleglycerol phosphate + CO2 + H2O (R03508, EC 4.1.1.48). Catalysed by indole-3-glycerol phosphate synthase: trpC (QR721_02235).
Step 5: Indoleglycerol phosphate => L-Tryptophan. L-Serine + Indoleglycerol phosphate <=> L-Tryptophan + D-Glyceraldehyde 3-phosphate + H2O (R02722, EC 4.2.1.20). Catalysed by tryptophan synthase alpha chain: trpA (QR721_02220); tryptophan synthase beta chain: trpB (QR721_01315), trpB (QR721_02225).

## Reaction sequence 8
Step 1: L-Glutamate => N-Acetyl-L-glutamate. Acetyl-CoA + L-Glutamate <=> CoA + N-Acetyl-L-glutamate (R00259, EC 2.3.1.1). Catalysed by glutamate N-acetyltransferase / amino-acid N-acetyltransferase: argJ (QR721_02025).
Step 2: N-Acetyl-L-glutamate => N-Acetyl-L-glutamate 5-phosphate. ATP + N-Acetyl-L-glutamate <=> ADP + N-Acetyl-L-glutamate 5-phosphate (R02649, EC 2.7.2.8). Catalysed by acetylglutamate kinase: argB (QR721_02020).
Step 3: N-Acetyl-L-glutamate 5-phosphate => N-Acetyl-L-glutamate 5-semialdehyde. N-Acetyl-L-glutamate 5-semialdehyde + Orthophosphate + NADP+ <=> N-Acetyl-L-glutamate 5-phosphate + NADPH + H+ (R03443, EC 1.2.1.38). Catalysed by N-acetyl-gamma-glutamyl-phosphate reductase: argC (QR721_02030).
Step 4: N-Acetyl-L-glutamate 5-semialdehyde => N-Acetylornithine. N-Acetylornithine + 2-Oxoglutarate <=> N-Acetyl-L-glutamate 5-semialdehyde + L-Glutamate (R02283, EC 2.6.1.11). Catalysed by acetylornithine/N-succinyldiaminopimelate aminotransferase: QR721_02015.
Step 5: N-Acetylornithine => L-Ornithine. N-Acetylornithine + L-Glutamate <=> L-Ornithine + N-Acetyl-L-glutamate (R02282, EC 2.3.1.35). Catalysed by glutamate N-acetyltransferase / amino-acid N-acetyltransferase: argJ.

## Reaction sequence 9
Step 1: D-Fructose 6-phosphate + D-Glyceraldehyde 3-phosphate <=> D-Erythrose 4-phosphate + D-Xylulose 5-phosphate (R01067, EC 2.2.1.1). Catalysed by transketolase: tkt (QR721_06600).
Step 2: D-Erythrose 4-phosphate + D-Fructose 6-phosphate <=> Sedoheptulose 7-phosphate + D-Glyceraldehyde 3-phosphate. Sedoheptulose 7-phosphate + D-Glyceraldehyde 3-phosphate <=> D-Erythrose 4-phosphate + D-Fructose 6-phosphate (R08575, EC 2.2.1.2). Catalysed by transaldolase: fsa (QR721_11385).
Step 3: Sedoheptulose 7-phosphate + D-Glyceraldehyde 3-phosphate <=> D-Ribose 5-phosphate + D-Xylulose 5-phosphate (R01641, EC 2.2.1.1). Catalysed by transketolase: tkt.
Step 4: D-Xylulose 5-phosphate <=> D-Ribulose 5-phosphate. D-Ribulose 5-phosphate <=> D-Xylulose 5-phosphate (R01529, EC 5.1.3.1). Catalysed by ribulose-phosphate 3-epimerase: rpe (QR721_05805).
Step 5: D-Ribulose 5-phosphate <=> D-Ribose 5-phosphate. D-Ribose 5-phosphate <=> D-Ribulose 5-phosphate (R01056, EC 5.3.1.6). Catalysed by ribose 5-phosphate isomerase B: rpiB (QR721_11225).

## Reaction sequence 10
Step 1: Oxaloacetate + Acetyl-CoA => Citrate. Citrate + CoA <=> Acetyl-CoA + H2O + Oxaloacetate (R00351, EC 2.3.3.5). Catalysed by 2-methylcitrate synthase: citZ (QR721_08960).
Step 2: Citrate => Isocitrate. Citrate <=> cis-Aconitate + H2O (R01325, EC 4.2.1.3). Catalysed by aconitate hydratase A / 2-methylisocitrate dehydratase: acnA (QR721_06700). Then: Isocitrate <=> cis-Aconitate + H2O (R01900, EC 4.2.1.3). Catalysed by aconitate hydratase A / 2-methylisocitrate dehydratase: acnA. Alternatively: Citrate <=> Isocitrate (R01324, EC 4.2.1.3). Catalysed by aconitate hydratase A / 2-methylisocitrate dehydratase: acnA.
Step 3: Isocitrate => 2-Oxoglutarate. Isocitrate + NADP+ <=> Oxalosuccinate + NADPH + H+ (R01899, EC 1.1.1.42). Catalysed by isocitrate dehydrogenase: icd (QR721_08955). Then: Oxalosuccinate <=> 2-Oxoglutarate + CO2 (R00268, EC 1.1.1.42). Catalysed by isocitrate dehydrogenase: icd. Alternatively: Isocitrate + NADP+ <=> 2-Oxoglutarate + CO2 + NADPH + H+ (R00267, EC 1.1.1.42). Catalysed by isocitrate dehydrogenase: icd.

## Reaction sequence 11
Step 1: L-Glutamate => L-Glutamyl 5-phosphate. ATP + L-Glutamate <=> ADP + L-Glutamyl 5-phosphate (R00239, EC 2.7.2.11). Catalysed by glutamate 5-kinase: proB (QR721_04390).
Step 2: L-Glutamyl 5-phosphate => L-Glutamate 5-semialdehyde. L-Glutamate 5-semialdehyde + Orthophosphate + NADP+ <=> L-Glutamyl 5-phosphate + NADPH + H+ (R03313, EC 1.2.1.41). Catalysed by glutamate-5-semialdehyde dehydrogenase: QR721_04395.
Step 3: L-Glutamate 5-semialdehyde => (S)-1-Pyrroline-5-carboxylate. L-Glutamate 5-semialdehyde <=> (S)-1-Pyrroline-5-carboxylate + H2O (R03314). Non-enzymatic.
Step 4: (S)-1-Pyrroline-5-carboxylate => L-Proline. L-Proline + NADP+ <=> (S)-1-Pyrroline-5-carboxylate + NADPH + H+ (R01251, EC 1.5.1.2). Catalysed by pyrroline-5-carboxylate reductase: proC (QR721_00075).

## Reaction sequence 12
Step 1: Carbamoyl phosphate + L-Ornithine => L-Citrulline. Carbamoyl phosphate + L-Ornithine <=> Orthophosphate + L-Citrulline (R01398, EC 2.1.3.3). Catalysed by ornithine carbamoyltransferase: argF (QR721_02010).
Step 2: L-Citrulline + L-Aspartate => N-(L-Arginino)succinate. ATP + L-Citrulline + L-Aspartate <=> AMP + Diphosphate + N-(L-Arginino)succinate (R01954, EC 6.3.4.5). Catalysed by argininosuccinate synthase: QR721_09730.
Step 3: N-(L-Arginino)succinate => L-Arginine + Fumarate. N-(L-Arginino)succinate <=> Fumarate + L-Arginine (R01086, EC 4.3.2.1). Catalysed by argininosuccinate lyase: argH (QR721_09725).

## Reaction sequence 13
Step 1: L-Serine => O-Acetyl-L-serine. L-Serine + Acetyl-CoA <=> O-Acetyl-L-serine + CoA (R00586, EC 2.3.1.30). Catalysed by serine O-acetyltransferase: cysE (QR721_00600).
Step 2: O-Acetyl-L-serine + Hydrogen sulfide => L-Cysteine. O-Acetyl-L-serine + Hydrogen sulfide <=> L-Cysteine + Acetate (R00897, EC 2.5.1.47). Catalysed by cysteine synthase: cysK (QR721_00400), cysK (QR721_06795).

## Reaction sequence 14
Step 1: Chorismate <=> Prephenate (R01715, EC 5.4.99.5). Catalysed by chorismate mutase: aroH (QR721_07155); 3-deoxy-7-phosphoheptulonate synthase / chorismate mutase: QR721_09180.
Step 2: Prephenate => Phenylpyruvate. Prephenate <=> Phenylpyruvate + H2O + CO2 (R01373, EC 4.2.1.51). Catalysed by prephenate dehydratase: pheA (QR721_08450).
Step 3: Phenylpyruvate => L-Phenylalanine. L-Phenylalanine + 2-Oxoglutarate <=> Phenylpyruvate + L-Glutamate (R00694, EC 2.6.1.1, 2.6.1.9). Catalysed by aspartate aminotransferase: QR721_07035; histidinol-phosphate aminotransferase: hisC.

## Reaction sequence 15
Step 1: Chorismate => Prephenate. Reaction R01715 (aroH, QR721_09180), as in step 1 of reaction sequence 14.
Step 2: Prephenate => 3-(4-Hydroxyphenyl)pyruvate. Prephenate + NAD+ <=> 3-(4-Hydroxyphenyl)pyruvate + CO2 + NADH + H+ (R01728, EC 1.3.1.12). Catalysed by prephenate dehydrogenase: QR721_07145.
Step 3: 3-(4-Hydroxyphenyl)pyruvate => L-Tyrosine. L-Tyrosine + 2-Oxoglutarate <=> 3-(4-Hydroxyphenyl)pyruvate + L-Glutamate (R00734, EC 2.6.1.1, 2.6.1.9). Catalysed by aspartate aminotransferase: QR721_07035; histidinol-phosphate aminotransferase: hisC.

## Reaction sequence 16 (genes listed for only part of it)
Step 1: Pyruvate => (R)-2-Methylmalate. Reaction R07399.
Step 2: (R)-2-Methylmalate => 2-Methylmaleate. (R)-2-Methylmalate <=> 2-Methylmaleate + H2O (R03896, EC 4.2.1.35). Catalysed by 3-isopropylmalate/(R)-2-methylmalate dehydratase large subunit: leuC (QR721_02145); 3-isopropylmalate/(R)-2-methylmalate dehydratase small subunit: leuD (QR721_02150).
Step 3: 2-Methylmaleate => D-erythro-3-Methylmalate. 2-Methylmaleate + H2O <=> D-erythro-3-Methylmalate (R03898, EC 4.2.1.35). Catalysed by 3-isopropylmalate/(R)-2-methylmalate dehydratase large subunit: leuC; 3-isopropylmalate/(R)-2-methylmalate dehydratase small subunit: leuD.
Step 4: D-erythro-3-Methylmalate => 2-Oxobutanoate. 2-Oxobutanoate + CO2 + NADH + H+ <=> D-erythro-3-Methylmalate + NAD+ (R00994, EC 1.1.1.85). Catalysed by 3-isopropylmalate dehydrogenase: leuB (QR721_02140).

## Reaction sequence 17 (genes listed for only part of it)
Step 1: L-Methionine => S-Adenosyl-L-methionine. Orthophosphate + Diphosphate + S-Adenosyl-L-methionine <=> ATP + L-Methionine + H2O (R00177, EC 2.5.1.6). Catalysed by S-adenosylmethionine synthetase: metK (QR721_09340), metK (QR721_12310).
Step 2: S-Adenosyl-L-methionine => S-Adenosyl-L-homocysteine. Reaction R10404.
Step 3: S-Adenosyl-L-homocysteine => S-Ribosyl-L-homocysteine. S-Adenosyl-L-homocysteine + H2O <=> S-Ribosyl-L-homocysteine + Adenine (R00194, EC 3.2.2.9). Catalysed by adenosylhomocysteine nucleosidase: mtnN (QR721_08250).
Step 4: S-Ribosyl-L-homocysteine => L-Homocysteine. S-Ribosyl-L-homocysteine <=> (S)-4,5-Dihydroxypentane-2,3-dione + L-Homocysteine (R01291, EC 4.4.1.21). Catalysed by S-ribosylhomocysteine lyase: QR721_04570.
Step 5: L-Homocysteine => L-Cystathionine. Reaction R10305.
Step 6: L-Cystathionine => L-Cysteine. Reaction R01001.

## Reaction sequence 18 (genes listed for only part of it)
Step 1: 3-Phospho-D-glycerate <=> 3-Phosphonooxypyruvate. 3-Phospho-D-glycerate + NAD+ <=> 3-Phosphonooxypyruvate + NADH + H+ (R01513, EC 1.1.1.95). Catalysed by D-3-phosphoglycerate dehydrogenase / 2-oxoglutarate reductase: serA (QR721_05135).
Step 2: 3-Phosphonooxypyruvate <=> O-Phospho-L-serine. Reaction R04173.
Step 3: O-Phospho-L-serine => L-Serine. O-Phospho-L-serine + H2O <=> L-Serine + Orthophosphate (R00582, EC 3.1.3.3). Catalysed by phosphoserine phosphatase: QR721_05130.

## Further reactions
- N-Succinyl-2-L-amino-6-oxoheptanedioate => N-Succinyl-LL-2,6-diaminoheptanedioate. N-Succinyl-LL-2,6-diaminoheptanedioate + 2-Oxoglutarate <=> N-Succinyl-2-L-amino-6-oxoheptanedioate + L-Glutamate (R04475, EC 2.6.1.17). Catalysed by acetylornithine/N-succinyldiaminopimelate aminotransferase: QR721_02015.
- L-Threonine => 2-Oxobutanoate. L-Threonine <=> 2-Oxobutanoate + Ammonia (R00996, EC 4.3.1.19). Catalysed by threonine dehydratase: ilvA (QR721_02155).
- L-Arginine => L-Ornithine + Urea. L-Arginine + H2O <=> L-Ornithine + Urea (R00551, EC 3.5.3.1). Catalysed by arginase: rocF (QR721_01065).
- O-Phospho-L-homoserine => L-Threonine. O-Phospho-L-homoserine + H2O <=> L-Threonine + Orthophosphate (R01466, EC 4.2.3.1). Catalysed by threonine synthase: thrC (QR721_01930).
- D-Fructose 6-phosphate <=> D-Fructose 1,6-bisphosphate. ATP + D-Fructose 6-phosphate <=> ADP + D-Fructose 1,6-bisphosphate (R00756, EC 2.7.1.11). Catalysed by 6-phosphofructokinase 1: pfkA (QR721_08980).
- D-Fructose 1,6-bisphosphate <=> D-Glyceraldehyde 3-phosphate. D-Fructose 1,6-bisphosphate <=> Glycerone phosphate + D-Glyceraldehyde 3-phosphate (R01068, EC 4.1.2.13). Catalysed by fructose-bisphosphate aldolase, class I: QR721_13135.
- L-Arogenate => L-Phenylalanine. L-Arogenate <=> L-Phenylalanine + H2O + CO2 (R00691, EC 4.2.1.51). Catalysed by prephenate dehydratase: pheA.
- D-Ribose 5-phosphate => 5-Phospho-alpha-D-ribose 1-diphosphate. ATP + D-Ribose 5-phosphate <=> AMP + 5-Phospho-alpha-D-ribose 1-diphosphate (R01049, EC 2.7.6.1). Catalysed by ribose-phosphate pyrophosphokinase: QR721_00280.
- L-Aspartate 4-semialdehyde => L-2,4-Diaminobutanoate. L-Glutamate + L-Aspartate 4-semialdehyde <=> 2-Oxoglutarate + L-2,4-Diaminobutanoate (R06977, EC 2.6.1.76). Catalysed by diaminobutyrate-2-oxoglutarate transaminase: ectB (QR721_10550).
- Pyruvate => Oxaloacetate. ATP + Pyruvate + HCO3- <=> ADP + Orthophosphate + Oxaloacetate (R00344, EC 6.4.1.1). Catalysed by pyruvate carboxylase: pyc (QR721_05440).
- 3-Methyl-2-oxobutanoic acid => alpha-Isopropylmalate. alpha-Isopropylmalate + CoA <=> Acetyl-CoA + 3-Methyl-2-oxobutanoic acid + H2O (R01213, EC 2.3.3.13). Catalysed by 2-isopropylmalate synthase: QR721_02135.
- alpha-Isopropylmalate => (2R,3S)-3-Isopropylmalate. (2R,3S)-3-Isopropylmalate <=> alpha-Isopropylmalate (R10170, EC 4.2.1.33). Catalysed by 3-isopropylmalate/(R)-2-methylmalate dehydratase large subunit: leuC; 3-isopropylmalate/(R)-2-methylmalate dehydratase small subunit: leuD.
- (2R,3S)-3-Isopropylmalate => 4-Methyl-2-oxopentanoate. (2R,3S)-3-Isopropylmalate + NAD+ <=> 4-Methyl-2-oxopentanoate + CO2 + NADH + H+ (R10052, EC 1.1.1.85). Catalysed by 3-isopropylmalate dehydrogenase: leuB.
- L-Aspartate <=> Oxaloacetate. L-Aspartate + 2-Oxoglutarate <=> Oxaloacetate + L-Glutamate (R00355, EC 2.6.1.1). Catalysed by aspartate aminotransferase: QR721_07035.
- L-Aspartate => L-Asparagine. ATP + L-Aspartate + L-Glutamine + H2O <=> AMP + Diphosphate + L-Asparagine + L-Glutamate (R00578, EC 6.3.5.4). Catalysed by asparagine synthase (glutamine-hydrolysing): asnB (QR721_09335).
- L-Glutamate => L-Glutamine. ATP + L-Glutamate + Ammonia <=> ADP + Orthophosphate + L-Glutamine (R00253, EC 6.3.1.2). Catalysed by glutamine synthetase: glnA (QR721_06430).
- Glycine <=> L-Serine. 5,10-Methylenetetrahydrofolate + Glycine + H2O <=> Tetrahydrofolate + L-Serine (R00945, EC 2.1.2.1). Catalysed by glycine hydroxymethyltransferase: glyA (QR721_11215).
- L-Serine => Pyruvate. L-Serine <=> Pyruvate + Ammonia (R00220, EC 4.3.1.17, 4.3.1.19). Catalysed by L-serine dehydratase: sdaAB (QR721_05830), sdaAA (QR721_05835); threonine dehydratase: ilvA.
- (S)-1-Pyrroline-5-carboxylate => L-Proline. L-Proline + NAD+ <=> (S)-1-Pyrroline-5-carboxylate + NADH + H+ (R01248, EC 1.5.1.2). Catalysed by pyrroline-5-carboxylate reductase: proC.
- O-Phospho-L-serine => L-Cysteine. O-Phospho-L-serine + Hydrogen sulfide <=> L-Cysteine + Orthophosphate (R07274, EC 2.5.1.47). Catalysed by cysteine synthase: cysK.
- L-Histidinol => L-Histidine. L-Histidinol + 2 NAD+ + H2O <=> L-Histidine + 2 NADH + 2 H+ (R01158, EC 1.1.1.23). Catalysed by histidinol dehydrogenase: hisD.
- L-Leucine <=> 4-Methyl-2-oxopentanoate. L-Leucine + 2-Oxoglutarate <=> 4-Methyl-2-oxopentanoate + L-Glutamate (R01090, EC 2.6.1.42). Catalysed by branched-chain amino acid aminotransferase: ilvE, QR721_10645.

The pathway described above: Biosynthesis of amino acids - Aciduricibacillus chroicocephali
KEGG pathway achp01230
Class: Pathway map

## Modules complete in this genome
- Lysine biosynthesis, DAP dehydrogenase pathway, aspartate => lysine (M00526)
- Valine/isoleucine biosynthesis, pyruvate => valine / 2-oxobutanoate => isoleucine (M00019)
- Cysteine biosynthesis, serine => cysteine (M00021)
- Shikimate pathway, phosphoenolpyruvate + erythrose-4P => chorismate (M00022)
- Tryptophan biosynthesis, chorismate => tryptophan (M00023)
- Histidine biosynthesis, PRPP => histidine (M00026)
- Ornithine biosynthesis, glutamate => ornithine (M00028)
- Ectoine biosynthesis, aspartate => ectoine (M00033)
- Citrate cycle, first carbon oxidation, oxaloacetate => 2-oxoglutarate (M00010)
- Glycolysis, core module involving three-carbon compounds (M00002)
- PRPP biosynthesis, ribose-5P => PRPP (M00005)
- Pentose phosphate pathway, non-oxidative phase, fructose-6P => ribose-5P (M00007)
- Proline biosynthesis, glutamate => proline (M00015)
- Methionine biosynthesis, aspartate => homoserine => methionine (M00017)
- Threonine biosynthesis, aspartate => homoserine => threonine (M00018)
- Isoleucine biosynthesis, threonine => 2-oxobutanoate => isoleucine (M00570)
- Leucine biosynthesis, 2-oxoisovalerate => 2-oxoisocaproate (M00432)
- Arginine biosynthesis, ornithine => arginine (M00844)
